Cardiolipin Biosynthesis CL(i-14:0/i-15:0/i-21:0/22:0) (PW599401)

Organism: Bos taurus
Category: Metabolic
Propagated by homology from PW450539

Description
Cardiolipin (CL) is an important component of the inner mitochondrial membrane where it constitutes about 20% of the total lipid composition. It is essential for the optimal function of numerous enzymes that are involved in mitochondrial energy metabolism (Wikipedia). Cardiolipin biosynthesis occurs mainly in the mitochondria, but there also exists an alternative synthesis route for CDP-diacylglycerol that takes place in the endoplasmic reticulum. This second route may supplement this pathway. All membrane-localized enzymes are coloured dark green in the image. First, dihydroxyacetone phosphate (or glycerone phosphate) from glycolysis is used by the cytosolic enzyme glycerol-3-phosphate dehydrogenase [NAD(+)] to synthesize sn-glycerol 3-phosphate. Second, the mitochondrial outer membrane enzyme glycerol-3-phosphate acyltransferase esterifies an acyl-group to the sn-1 position of sn-glycerol 3-phosphate to form 1-acyl-sn-glycerol 3-phosphate (lysophosphatidic acid or LPA). Third, the enzyme 1-acyl-sn-glycerol-3-phosphate acyltransferase converts LPA into phosphatidic acid (PA or 1,2-diacyl-sn-glycerol 3-phosphate) by esterifying an acyl-group to the sn-2 position of the glycerol backbone. PA is then transferred to the inner mitochondrial membrane to continue cardiolipin synthesis. Fourth, magnesium-dependent phosphatidate cytidylyltransferase catalyzes the conversion of PA into CDP-diacylglycerol. Fifth, CDP-diacylglycerol--glycerol-3-phosphate 3-phosphatidyltransferase synthesizes phosphatidylglycerophosphate (PGP). Sixth, phosphatidylglycerophosphatase and protein-tyrosine phosphatase dephosphorylates PGP to form phosphatidylglycerol (PG). Last, cardiolipin synthase catalyzes the synthesis of cardiolipin by transferring a phosphatidyl group from a second CDP-diacylglycerol to PG. It requires a divalent metal cation cofactor.

Proteins
Glycerol-3-phosphate dehydrogenase [NAD(+)], cytoplasmic (GPD1, Q5EA88); Glycerol-3-phosphate dehydrogenase [NAD(+)], cytoplasmic (GPD1, Q2HJE6); Phosphatidate cytidylyltransferase 2 (CDS2, A0JNC1); CDP-diacylglycerol--glycerol-3-phosphate 3-phosphatidyltransferase, mitochondrial (PGS1, Q2KJ28); Glycerol-3-phosphate acyltransferase; 1-Acyl-sn-glycerol-3-phosphate acyltransferase epsilon; Phosphatidylglycerophosphatase and protein-tyrosine phosphatase 1; Cardiolipin synthase

Genes in the diagram
GPAM, AGPAT4, PTPMT1, CRLS1

Metabolites
CDP-DG(i-14:0/i-15:0); Coenzyme A; Cytidine monophosphate; Cytidine triphosphate; Dihydroxyacetone phosphate; Glycerol 3-phosphate; Hydrogen Ion; Isopentadecanoyl-CoA; Isotetradecanoyl-CoA; LysoPA(i-14:0/0:0); NAD; NADH; PA(i-14:0/i-15:0); PG(16:0/16:0); PGP(i-14:0/i-15:0); Phosphate; Pyrophosphate; Water

Reactions among these elements
1. Dihydroxyacetone phosphate + NADH => Glycerol 3-phosphate + NAD; catalysed by Glycerol-3-phosphate dehydrogenase [NAD(+)], cytoplasmic (GPD1)
2. Isotetradecanoyl-CoA + Glycerol 3-phosphate => Coenzyme A + LysoPA(i-14:0/0:0); catalysed by Glycerol-3-phosphate acyltransferase
3. LysoPA(i-14:0/0:0) + Isopentadecanoyl-CoA => PA(i-14:0/i-15:0) + Coenzyme A; catalysed by 1-Acyl-sn-glycerol-3-phosphate acyltransferase epsilon
4. Cytidine triphosphate + PA(i-14:0/i-15:0) => Pyrophosphate + CDP-DG(i-14:0/i-15:0); catalysed by Phosphatidate cytidylyltransferase 2
5. CDP-DG(i-14:0/i-15:0) + Glycerol 3-phosphate => PGP(i-14:0/i-15:0) + Cytidine monophosphate; catalysed by CDP-diacylglycerol--glycerol-3-phosphate 3-phosphatidyltransferase, mitochondrial